Nitrogen metabolism in Gardnerella vaginalis
Subsystem of 2702.435 (emmamglass/bacterialvaginosis_interactions), a genome-scale metabolic model of Gardnerella vaginalis. It holds 3 reactions and 5 genes.
The model file names no subsystems; reactions are grouped by the subsystem or pathway that their identifiers have in BiGG, VMH, KEGG or MetaCyc, so a group may be only a fragment of its pathway.
Identifiers like gvg:HMPREF0421_20758 are KEGG genes, often of other species, which seem to stand in for this genome's matching genes.

1. ATP:carbamate phosphotransferase, EC 2.7.2.2
   Carbamate + ATP <-> ADP + Carbamoylphosphate  (cytosol)
   Genes: gvg:HMPREF0421_20758 or haxi:HAALTHF_04080n or gvh:HMPREF9231_0807

2. reduced ferredoxin:dinitrogen oxidoreductase (ATP-hydrolysing), EC 1.18.6.1
   N2 + 16 H2O + 16 ATP + 8 Reducedferredoxin <-> H2 + 16 ADP + 16 Phosphate + 2 NH3 + 6 H+ + 8 Oxidizedferredoxin  (cytosol)
   Genes: cyp:PCC8801_1785

3. ammonium-hydroxide:NADP+ oxidoreductase, EC 1.7.1.4
   Nitrite + 3 NADH + 4 H+ -> NH4OH + H2O + 3 NAD  (cytosol)
   Genes: mah:MEALZ_2286